Lipoic acid metabolism in Haloferax volcanii (strain ATCC 29605 / DSM 3757 / JCM 8879 / NBRC 14742 / NCIMB 2012 / VKM B-1768 / DS2)
Subsystem of Path2Models BMID000000140545, a genome-scale metabolic model of Haloferax volcanii (strain ATCC 29605 / DSM 3757 / JCM 8879 / NBRC 14742 / NCIMB 2012 / VKM B-1768 / DS2). It holds 4 reactions and 3 genes.
The model assigns no subsystems; reactions are grouped by the KEGG pathway of their KEGG reaction, so a group may be only a fragment of its pathway. Arrows are two-way because the pipeline did not curate directions.

1. octanoyl-[acp]:sulfur sulfurtransferase, EC 2.8.1.8
   2 5'-deoxyadenosine + 2 L-methionine zwitterion + Lipoyl-[acp] <-> 2 S-adenosyl-L-methionine + 2 a sulfur acceptor + octanoyl-[acyl-carrier protein]  (intracellular)
   Genes: lipA

2. protein N6-(octanoyl)lysine:sulfur sulfurtransferase, EC 2.8.1.8
   2 5'-deoxyadenosine + 2 L-methionine zwitterion + a [lipoyl-carrier protein] N6-lipoyl-L-lysine <-> 2 S-adenosyl-L-methionine + Protein N6-(octanoyl)lysine + 2 a sulfur acceptor  (intracellular)
   Genes: lipA

3. R07771, EC 2.7.7.63
   AMP + a [lipoyl-carrier protein] N6-lipoyl-L-lysine <-> lipoyl-AMP(1-) + apoprotein  (intracellular)
   Genes: HVO_RS07450

4. ATP:lipoate adenylyltransferase, EC 2.7.7.63
   H(+) + lipoate + ATP <-> diphosphate(3-) + lipoyl-AMP(1-)  (intracellular)
   Genes: HVO_RS07450 or MetaCyc_GCOK_575_MONOMER

Genes: lipA, HVO_RS07450, MetaCyc_GCOK_575_MONOMER